One subsystem of AGORA2 Escherichia coli KTE10, a genome-scale metabolic model of Escherichia coli KTE10, version 2.01: 184 reactions and 3 genes.

- 1-hydroxy S-ibuprofen-glucuronide + H2O → 1-hydroxy S-ibuprofen + D-glucuronate + H+ in the cytosol. 1-hydroxy S-ibuprofen beta-glucuronidase, encoded by 1169330.3.3746_56.peg.
- 1-OH-midazolam-glucuronide + H2O → 1-OH-midazolam + D-glucuronate in the cytosol. 1-OH-midazolam-glucuronide beta-glucuronidase, encoded by 1169330.3.3746_56.peg.
- 2-hydroxy-atorvastatin-acyl-glucuronide + H2O → 2-hydroxy-atorvastatin-acid / ortho-hydroxy-atorvastatin acid + D-glucuronate + H+ in the cytosol. 2-hydroxy-atorvastatin-acyl-glucuronide beta-glucuronidase, encoded by 1169330.3.3746_56.peg.
- 2-hydroxy-atorvastatin-lactone-glucuronide + H2O → 2-hydroxy-atorvastatin-lactone / ortho-hydroxy-atorvastatin lactone + D-glucuronate in the cytosol. 2-hydroxy-atorvastatin-lactone-glucuronide beta-glucuronidase, encoded by 1169330.3.3746_56.peg.
- 2-hydroxy S-ibuprofen-glucuronide + H2O → 2-hydroxy-S-ibuprofen + D-glucuronate + H+ in the cytosol. 2-hydroxy-S-ibuprofen beta-glucuronidase, encoded by 1169330.3.3746_56.peg.
- 2-Hydroxy Carbamazepine Glucuronide + H2O → 2-Hydroxycarbamazepine + D-glucuronate in the cytosol. 2-Hydroxy Carbamazepine Glucuronide beta-glucuronidase, encoded by 1169330.3.3746_56.peg.
- 2-Hydroxymetronidazole Glucuronide + H2O → 2-Hydroxymetronidazole + D-glucuronate in the cytosol. 2-Hydroxymetronidazole Glucuronide beta-glucuronidase, encoded by 1169330.3.3746_56.peg.
- 3-hydroxy S-ibuprofen-glucuronide + H2O → 3-hydroxy S-ibuprofen + D-glucuronate + H+ in the cytosol. 3-hydroxy S-ibuprofen beta-glucuronidase, encoded by 1169330.3.3746_56.peg.
- 3-Hydroxy Carbamazepine Glucuronide + H2O → 3-Hydroxycarbamazepine + D-glucuronate in the cytosol. 3-Hydroxy Carbamazepine Glucuronide beta-glucuronidase, encoded by 1169330.3.3746_56.peg.
- 3-Hydroxydesloratadine Glucuronide + H2O → 3-Hydroxydesloratadine + D-glucuronate in the cytosol. 3-Hydroxydesloratadine Glucuronide beta-glucuronidase, encoded by 1169330.3.3746_56.peg.
- 3-Hydroxy N-Desethylamiodarone Glucuronide (3-Hydroxy_MDEA_Glc) (M15) + H2O → 3-Hydroxy N-Desethylamiodarone (3-Hydroxy_MDEA) (M8) + D-glucuronate in the cytosol. 3-Hydroxy N-Desethylamiodarone Glucuronide (3-Hydroxy_MDEA_Glc) (M15) beta-glucuronidase, encoded by 1169330.3.3746_56.peg.
- 3-Hydroxymorphinan O-Glucuronide + H2O → 3-Hydroxymorphinan + D-glucuronate in the cytosol. 3-Hydroxymorphinan O-Glucuronide beta-glucuronidase, encoded by 1169330.3.3746_56.peg.
- 4-Dehydroxytempol 1-O-Glucuronide + H2O → 4-Dehydroxytempol + D-glucuronate + H+ in the cytosol. 4-Dehydroxytempol 1-O-Glucuronide beta-glucuronidase, encoded by 1169330.3.3746_56.peg.
- 4-OH-midazolam-glucuronide + H2O → 4-OH-midazolam + D-glucuronate in the cytosol. 4-OH-midazolam-glucuronide beta-glucuronidase, encoded by 1169330.3.3746_56.peg.
- 4-Hydroxydiclofenac Glucuronide + H2O → 4-Hydroxydiclofenac + D-glucuronate + H+ in the cytosol. 4-Hydroxydiclofenac Glucuronide beta-glucuronidase, encoded by 1169330.3.3746_56.peg.
- 4-Hydroxybenzyl Ketoprofen Glucuronide + H2O → 4-Hydroxybenzyl Ketoprofen + D-glucuronate + H+ in the cytosol. 4-Hydroxybenzyl Ketoprofen Glucuronide beta-glucuronidase, encoded by 1169330.3.3746_56.peg.
- 4-Hydroxy Levamisole Glucuronide + H2O → 4-Hydroxy Levamisole (M1) + D-glucuronate in the cytosol. 4-Hydroxy Levamisole Glucuronide beta-glucuronidase, encoded by 1169330.3.3746_56.peg.
- 4-Hydroxymethamphetamine Glucuronide + H2O → 4-Hydroxymethamphetamine + D-glucuronate + H+ in the cytosol. 4-Hydroxymethamphetamine Glucuronide beta-glucuronidase, encoded by 1169330.3.3746_56.peg.
- 4-Hydroxypropranolol Glucuronide + H2O → 4-Hydroxypropanolol + D-glucuronate in the cytosol. 4-Hydroxypropranolol Glucuronide beta-glucuronidase, encoded by 1169330.3.3746_56.peg.
- 4-Hydroxy Triazolam Glucuronide + H2O → 4-Hydroxytriazolam + D-glucuronate in the cytosol. 4-Hydroxy Triazolam Glucuronide beta-glucuronidase, encoded by 1169330.3.3746_56.peg.
- 4-Hydroxyvoriconazole Glucuronide + H2O → 4-Hydroxyvoriconazole + D-glucuronate + H+ in the cytosol. 4-Hydroxyvoriconazole Glucuronide beta-glucuronidase, encoded by 1169330.3.3746_56.peg.
- 5-hydroxy-fluvastatin-glucuronide + H2O → 5-hydroxy-fluvastatin + D-glucuronate in the cytosol. 5-hydroxy-fluvastatin-glucuronide beta-glucuronidase, encoded by 1169330.3.3746_56.peg.
- 5-Hydroxy-Sulfapyridine-O-Glucuronide + H2O → 5-Hydroxy-Sulfapyridine + D-glucuronate + H+ in the cytosol. 5-Hydroxy-Sulfapyridine-O-Glucuronide beta-glucuronidase, encoded by 1169330.3.3746_56.peg.
- 6-beta-OH-gliclazide-glucuronide + H2O → 6-beta-OH-gliclazide + D-glucuronate in the cytosol. 6-beta-OH-gliclazide-glucuronide beta-glucuronidase, encoded by 1169330.3.3746_56.peg.
- 6-hydroxy-fluvastatin-glucuronide + H2O → 6-hydroxy-fluvastatin + D-glucuronate in the cytosol. 6-hydroxy-fluvastatin-glucuronide beta-glucuronidase, encoded by 1169330.3.3746_56.peg.
- 7-beta-OH-gliclazide-glucuronide + H2O → 7-beta-OH-gliclazide + D-glucuronate in the cytosol. 7-beta-OH-gliclazide beta-glucuronidase, encoded by 1169330.3.3746_56.peg.
- 7-hydroxy-Efavirenz Glucuronide + H2O → 7-hydroxy-Efavirenz + D-glucuronate + H+ in the cytosol. 7-hydroxy-Efavirenz Glucuronide beta-glucuronidase, encoded by 1169330.3.3746_56.peg.
- 8,14-Dihydroxyefavirenz Glucuronide + H2O → 8,14-Dihydroxyefavirenz + D-glucuronate + H+ in the cytosol. 8 14-Dihydroxyefavirenz Glucuronide beta-glucuronidase, encoded by 1169330.3.3746_56.peg.
- 8-hydroxy-Efavirenz Glucuronide + H2O → 8-hydroxy-Efavirenz + D-glucuronate + H+ in the cytosol. 8-hydroxy-Efavirenz Glucuronide beta-glucuronidase, encoded by 1169330.3.3746_56.peg.
- 5-Aminosalicylic Acid (Mesalamine) + Acetyl-CoA → N-Acetyl-5-Aminosalicylic Acid + CoA in the cytosol. 5-aminosalicylic acid acetylation, encoded by 1169330.3.3545_48.peg.
- Acetaminophen glucuronide + H2O → acetaminophen/ paracetamol + D-glucuronate in the cytosol. Acetaminophen glucuronide beta-glucuronidase, encoded by 1169330.3.3746_56.peg.
- Acetaminophen Glucuronide + H2O → acetaminophen/ paracetamol + D-glucuronate in the cytosol. Acetaminophen Glucuronide beta-glucuronidase, encoded by 1169330.3.3746_56.peg.
- Acetyl 4-Aminobenzoylglycine Glucuronide + H2O → Acetyl 4-Aminobenzoylglycine + D-glucuronate in the cytosol. Acetyl 4-Aminobenzoylglycine Glucuronide beta-glucuronidase, encoded by 1169330.3.3746_56.peg.
- O2 [periplasm] + R788 (Fostamatinib) [periplasm] → CO2 [periplasm] + H+ [cytosol] + phosphate [cytosol] + R406 [periplasm]. Glycerone Phosphate Phosphohydrolase (Fostamatinib), periplasmatic, no gene assigned.
- 4-Hydroxyalprazolam Glucuronide + H2O → 4-Hydroxyalprazolam + D-glucuronate in the cytosol. 4-Hydroxyalprazolam Glucuronide beta-glucuronidase, encoded by 1169330.3.3746_56.peg.
- Alpha-Hydroxyalprazolam Glucuronide + H2O → Alpha-Hydroxyalprazolam + D-glucuronate in the cytosol. Alpha-Hydroxyalprazolam Glucuronide beta-glucuronidase, encoded by 1169330.3.3746_56.peg.
- Desmethylalfentanil Glucuronide (AM14 Glucuronide) + H2O → Desmethylalfentanil (AM14) + D-glucuronate + H+ in the cytosol. Desmethylalfentanil Glucuronide (AM14 Glucuronide) beta-glucuronidase, encoded by 1169330.3.3746_56.peg.
- AM1c-glucuronide (cyclosporine) + H2O → AM1c (cyclosporine) + D-glucuronate in the cytosol. AM1c-glucuronide (cyclosporine) beta-glucuronidase, encoded by 1169330.3.3746_56.peg.
- N-(4-Hydroxyphenyl)Propanamide Glucuronide (AM5 Glucuronide) + H2O → N-(4-Hydroxyphenyl)Propanamide (AM5) + D-glucuronate + H+ in the cytosol. N-(4-Hydroxyphenyl)Propanamide Glucuronide (AM5 Glucuronide) beta-glucuronidase, encoded by 1169330.3.3746_56.peg.
- Desmethylnoralfentanil Glucuronide (AM6 Glucuronide) + H2O → Desmethylnoralfentanil (AM6) + D-glucuronate + H+ in the cytosol. Desmethylnoralfentanil Glucuronide (AM6 Glucuronide) beta-glucuronidase, encoded by 1169330.3.3746_56.peg.
- Carboxylamiodarone Glucuronide (M19) + H2O → Carboxylamiodarone (M12) + D-glucuronate + H+ in the cytosol. Carboxylamiodarone Glucuronide (M19) beta-glucuronidase, encoded by 1169330.3.3746_56.peg.
- Amiodarone Glucuronide (M16) + H2O → Amiodarone + D-glucuronate + H+ in the cytosol. Amiodarone Glucuronide (M16) beta-glucuronidase, encoded by 1169330.3.3746_56.peg.
- Amantadine M6 Glucuronide + H2O → Oxidation Product Of M3 M6 + D-glucuronate in the cytosol. Amantadine M6 Glucuronide beta-glucuronidase, encoded by 1169330.3.3746_56.peg.
- 4-Aminobenzoylglycine Glucuronide + H2O → 4-Aminobenzoylglycine + D-glucuronate in the cytosol. 4-Aminobenzoylglycine Glucuronide beta-glucuronidase, encoded by 1169330.3.3746_56.peg.
- atorvastatin-acyl-glucuronide / G2 → atorvastatin-lactone + D-glucuronate in the cytosol. atorvastatin-acyl-glucuronide / G2 beta-glucuronidase, encoded by 1169330.3.3746_56.peg.
- atorvastatin-ether-glucuronide -G1 + 2 H2O → atorvastatin-acid + 2 D-glucuronate in the cytosol. atorvastatin-ether-glucuronide -G1 beta-glucuronidase, encoded by 1169330.3.3746_56.peg.
- atorvastatin-lactone-ether-glucuronide / G3 + H2O → atorvastatin-lactone + D-glucuronate in the cytosol. atorvastatin-lactone-ether-glucuronide / G3 beta-glucuronidase, encoded by 1169330.3.3746_56.peg.
- Bis-(P-Hydroxy-Phenyl)-Pyridyl-2-Methane Glucuronide + H2O → (Bis-(P-Hydroxyphenyl)-Pyridyl-2-Methane + D-glucuronate + H+ in the cytosol. Bis-(P-Hydroxy-Phenyl)-Pyridyl-2-Methane Glucuronide beta-glucuronidase, encoded by 1169330.3.3746_56.peg.
- BILR M10 + H2O → BILR 355 + D-glucuronate + H+ in the cytosol. BILR M10 beta-glucuronidase, encoded by 1169330.3.3746_56.peg.
- BILR M12 + H2O → BILR M7 + D-glucuronate + H+ in the cytosol. BILR M12 beta-glucuronidase, encoded by 1169330.3.3746_56.peg.
- BILR M15 + H2O → BILR M14 + D-glucuronate + H+ in the cytosol. BILR M15 beta-glucuronidase, encoded by 1169330.3.3746_56.peg.
- BILR M16 + H2O → BILR 355 + D-glucuronate + H+ in the cytosol. BILR M16 beta-glucuronidase, encoded by 1169330.3.3746_56.peg.
- Bosentan Glucuronide + H2O → Bosentan + D-glucuronate + H+ in the cytosol. Bosentan Glucuronide beta-glucuronidase, encoded by 1169330.3.3746_56.peg.
- Benzoic Acid Glucuronide + H2O → benzoate + D-glucuronate + H+ in the cytosol. Benzoic Acid Glucuronide beta-glucuronidase, encoded by 1169330.3.3746_56.peg.
- Chloramphenicol [periplasm] + H+ [cytosol] + NADPH [cytosol] ⇌ H2O [cytosol] + NADP+ [cytosol] + Nitrosochloramphenicol [periplasm]. Chloramphenicol Microbiota nitroreduction, periplasmatic, no gene assigned.
- S-carboxy ibuprofen glucuronide + H2O → S-carboxy ibuprofen + D-glucuronate + H+ in the cytosol. S-carboxy ibuprofen beta-glucuronidase, encoded by 1169330.3.3746_56.peg.
- Carbamazepine Glucuronide + H2O → Carbamazepine + D-glucuronate in the cytosol. Carbamazepine Glucuronide beta-glucuronidase, encoded by 1169330.3.3746_56.peg.
- 4 H+ [cytosol] + 0.5 O2 [cytosol] + Ubiquinol-8 [cytosol] → H2O [cytosol] + 4 H+ [periplasm] + Ubiquinone-8 [cytosol]. Cytochrome Cbb3 oxidase (Ubiquinol), periplasmatic, no gene assigned.
- CD6168 Glucuronide + H2O → CD6168 + D-glucuronate + 2 H+ in the cytosol. CD6168 Glucuronide beta-glucuronidase, encoded by 1169330.3.3746_56.peg.
- Chloramphenicol 3-Glucuronide + H2O → Chloramphenicol + D-glucuronate in the cytosol. Chloramphenicol 3-Glucuronide beta-glucuronidase, encoded by 1169330.3.3746_56.peg.
- Carboxycelecoxib Glucuronide + H2O → Carboxycelecoxib + D-glucuronate + H+ in the cytosol. Carboxycelecoxib Glucuronide beta-glucuronidase, encoded by 1169330.3.3746_56.peg.
- Celecoxib Glucuronide + H2O → Celecoxib + D-glucuronate in the cytosol. Celecoxib Glucuronide beta-glucuronidase, encoded by 1169330.3.3746_56.peg.
- Clopidogrel Acyl-Beta-D-Glucuronide + H2O → Clopidogrel Carboxylic Acid + D-glucuronate in the cytosol. Clopidogrel Acyl-Beta-D-Glucuronide beta-glucuronidase, encoded by 1169330.3.3746_56.peg.
- cerivastatin-M1-glucuronide + H2O → cerivastatin-M1 + D-glucuronate in the cytosol. cerivastatin-M1-glucuronide beta-glucuronidase, encoded by 1169330.3.3746_56.peg.
- cerivastatin-M23-glucuronide + H2O → cerivastatin-M23 + D-glucuronate in the cytosol. cerivastatin-M23-glucuronide beta-glucuronidase, encoded by 1169330.3.3746_56.peg.
- Clonazepam [periplasm] + 3 H+ [cytosol] + 3 NADPH [cytosol] ⇌ 7-Aminoclonazepam [periplasm] + 2 H2O [cytosol] + 3 NADP+ [cytosol]. Clonazepam Microbiota nitroreduction, periplasmatic, no gene assigned.
- Deaminated Amiodarone Glucuronide (M14) + H2O → Deaminated Amiodarone (M5) + D-glucuronate in the cytosol. Deaminated Amiodarone Glucuronide (M14) beta-glucuronidase, encoded by 1169330.3.3746_56.peg.
- Diclofenac Acyl Glucuronide + H2O → Diclofenac + D-glucuronate + H+ in the cytosol. Diclofenac Acyl Glucuronide beta-glucuronidase, encoded by 1169330.3.3746_56.peg.
- Di-N-Desethylamiodarone Glucuronide Conjugate (DDEA_Glc) + H2O → Di-N-Desethylamiodarone (DDEA) + D-glucuronate in the cytosol. Di-N-Desethylamiodarone Glucuronide Conjugate (DDEA_Glc) beta-glucuronidase, encoded by 1169330.3.3746_56.peg.
- Desmethylastemozole Glucuronide + H2O → Desmethylastemizole + D-glucuronate in the cytosol. Desmethylastemozole Glucuronide beta-glucuronidase, encoded by 1169330.3.3746_56.peg.
- Digoxin 16-Glucuronide + H2O → Digoxin + D-glucuronate + H+ in the cytosol. Digoxin 16-Glucuronide beta-glucuronidase, encoded by 1169330.3.3746_56.peg.
- Deleobuvir Glucuronide + H2O → Deleobuvir + D-glucuronate + 2 H+ in the cytosol. Deleobuvir Glucuronide beta-glucuronidase, encoded by 1169330.3.3746_56.peg.
- Donepezil Metabolite M11 + H2O → 6-O-Desmethyldonepezil + D-glucuronate in the cytosol. Donepezil Metabolite M11 beta-glucuronidase, encoded by 1169330.3.3746_56.peg.
- Donepezil Metabolite M12 + H2O → 5-O-Desmethyl Donepezil + D-glucuronate in the cytosol. Donepezil Metabolite M12 beta-glucuronidase, encoded by 1169330.3.3746_56.peg.
- Donepezil Metabolite M13 + H2O → Donepezil Metabolite M9 + D-glucuronate in the cytosol. Donepezil Metabolite M13 beta-glucuronidase, encoded by 1169330.3.3746_56.peg.
- Donepezil Metabolite M14 + H2O → Donepezil Metabolite M9 + D-glucuronate in the cytosol. Donepezil Metabolite M14 beta-glucuronidase, encoded by 1169330.3.3746_56.peg.
- Etravarine Dihydroxylated Glucuronide + H2O → Etravarine Dihydroxylated (M4, M5, M6) + D-glucuronate + H+ in the cytosol. Etravarine Dihydroxylated Glucuronide beta-glucuronidase, encoded by 1169330.3.3746_56.peg.
- Dihydroxyvoriconazole Glucuronide + H2O → Dihydroxyvoriconazole + D-glucuronate + H+ in the cytosol. Dihydroxyvoriconazole Glucuronide beta-glucuronidase, encoded by 1169330.3.3746_56.peg.
- Dextrorphan O-Glucuronide + H2O → Dextrorphan + D-glucuronate + H+ in the cytosol. Dextrorphan O-Glucuronide beta-glucuronidase, encoded by 1169330.3.3746_56.peg.
- Efavirenz Glucuronide + H2O → Efavirenz + D-glucuronate + H+ in the cytosol. Efavirenz Glucuronide beta-glucuronidase, encoded by 1169330.3.3746_56.peg.
- Eltrombopag Glucuronide (M2) + H2O → Eltrombopag + D-glucuronate + H+ in the cytosol. Eltrombopag Glucuronide (M2) beta-glucuronidase, encoded by 1169330.3.3746_56.peg.
- Eltrombopag M4 (Glucuronide Conjugate) + H2O → D-glucuronate + H+ + Sb_Y (Intermediate Of M4) in the cytosol. Eltrombopag M4 (Glucuronide Conjugate) beta-glucuronidase, encoded by 1169330.3.3746_56.peg.
- 17beta-estradiol 3-glucosiduronic acid + H2O → Estradiol c + D-glucuronate + H+ in the cytosol. Estradiol-17-glucuronide beta-glucuronidase, encoded by 1169330.3.3746_56.peg.
- 16-Glucuronide-estriol + H2O → Estriol c + D-glucuronate + H+ in the cytosol. Estriol-16-glucuronide beta-glucuronidase, encoded by 1169330.3.3746_56.peg.
- estrone 3-glucosiduronic acid + H2O → Estrone cytosol + D-glucuronate + H+ in the cytosol. Estrone-3-glucuronide beta-glucuronidase, encoded by 1169330.3.3746_56.peg.
- Ezetimibe Glucuronide + H2O → Ezetimibe + D-glucuronate in the cytosol. Ezetimibe Glucuronide beta-glucuronidase, encoded by 1169330.3.3746_56.peg.
- 5-Fluorocytosine + H2O + H+ → 5-Fluorouracil + Ammonium in the cytosol. Cytosine Deaminase (5-Fluorocytosine), encoded by 1169330.3.2318.peg.
- 5-Fluorocytosine + H2O + H+ → 5-Fluorouracil + Ammonium in the periplasm. Cytosine Deaminase (5-Fluorocytosine), periplasmatic, no gene assigned.
- fluvstatin-glucuronide + H2O → fluvastatin + D-glucuronate in the cytosol. fluvstatin-glucuronide beta-glucuronidase, encoded by 1169330.3.3746_56.peg.
- des-isopropyl-dihydro-fluvastatin-tetranor-glucuronide + H2O → des-isopropyl-dihydro-fluvastatin-tetranor + D-glucuronate in the cytosol. des-isopropyl-dihydro-fluvastatin-tetranor-glucuronide beta-glucuronidase, encoded by 1169330.3.3746_56.peg.
- Galantamine Glucuronide + H2O → D-glucuronate + Galantamine in the cytosol. Galantamine Glucuronide beta-glucuronidase, encoded by 1169330.3.3746_56.peg.
- Gemfibrozil 1-O-Beta-Glucuronide + H2O → D-glucuronate + Gemfibrozil + H+ in the cytosol. Gemfibrozil 1-O-Beta-Glucuronide beta-glucuronidase, encoded by 1169330.3.3746_56.peg.
- M3 Glucuronide + H2O → D-glucuronate + Gemfibrozil M3 (Benzoic Acid Metabolite) + H+ in the cytosol. M3 Glucuronide beta-glucuronidase, encoded by 1169330.3.3746_56.peg.
- M2 Glucuronide + H2O → D-glucuronate + Gemfibrozil M2 (Benzyl Alcohol Metabolite) + H+ in the cytosol. M2 Glucuronide beta-glucuronidase, encoded by 1169330.3.3746_56.peg.
- M1 Glucuronide + H2O → D-glucuronate + Gemfibrozil M1 (4-Ring Hydroxylated Metabolite) + H+ in the cytosol. M1 Glucuronide beta-glucuronidase, encoded by 1169330.3.3746_56.peg.
- glucuronide-thiomethyl-acetaminophen conjugate + H2O → D-glucuronate + thiomethyl-conjugate-acetaminophen in the cytosol. glucuronide-thiomethyl-acetaminophen conjugate beta-glucuronidase, encoded by 1169330.3.3746_56.peg.
- ATP [cytosol] + H2O [cytosol] + potassium [periplasm] → ADP [cytosol] + H+ [periplasm] + potassium [cytosol] + phosphate [cytosol]. H+/K+ Gastric/Non-Gastric P-ATPase And ABC ATPase, periplasmatic (EC 3.6.3.10, 3.6.3.12), no gene assigned.
- H2O + Hesperetin 3,7-Diglucuronide → D-glucuronate + Hesperetin 7-O-Glucuronide (Aglycone Of Hesperidin) in the cytosol. Hesperetin 3 7-Diglucuronide beta-glucuronidase, encoded by 1169330.3.3746_56.peg.
- H2O + Hesperetin 7-O-Glucuronide (Aglycone Of Hesperidin) → D-glucuronate + Hesperetin in the cytosol. Hesperetin 7-O-Glucuronide (Aglycone Of Hesperidin) beta-glucuronidase, encoded by 1169330.3.3746_56.peg.
- H2O + Hesperetin 3,7-Diglucuronide → D-glucuronate + Hesperetin 3-O-Glucuronide (Aglycone Of Hesperidin) in the cytosol. Hesperetin 3 7-Diglucuronide beta-glucuronidase, encoded by 1169330.3.3746_56.peg.
- H2O + Hesperetin 3-O-Glucuronide (Aglycone Of Hesperidin) → D-glucuronate + Hesperetin in the cytosol. Hesperetin 3-O-Glucuronide (Aglycone Of Hesperidin) beta-glucuronidase, encoded by 1169330.3.3746_56.peg.
- H2O + Hesperetin 3-O-Glucuronide 7-Sulfate → D-glucuronate + H+ + Hesperetin 7-O-Sulfate in the cytosol. Hesperetin 3-O-Glucuronide 7-Sulfate beta-glucuronidase, encoded by 1169330.3.3746_56.peg.
- H2O + Hesperetin 7-O-Glucuronide 3-Sulfate → D-glucuronate + H+ + Hesperetin 3-O-Sulfate in the cytosol. Hesperetin 7-O-Glucuronide 3-Sulfate beta-glucuronidase, encoded by 1169330.3.3746_56.peg.
- H2O + ibuprofen acyl glucuronide → D-glucuronate + H+ + ibuprofen-S in the cytosol. ibuprofen acyl glucuronide beta-glucuronidase, encoded by 1169330.3.3746_56.peg.
- H2O + Indomethacin Glucuronide → D-glucuronate + H+ + Indomethacin in the cytosol. Indomethacin Glucuronide beta-glucuronidase, encoded by 1169330.3.3746_56.peg.
- H2O + Indanyl Glucuronide M1 → D-glucuronate + H+ + Indinavir in the cytosol. Indanyl Glucuronide M1 beta-glucuronidase, encoded by 1169330.3.3746_56.peg.
- Acetyl-CoA + Isoniazid ⇌ N-Acetylisoniazid + CoA in the cytosol. 5-aminosalicylic acid acetylation, encoded by 1169330.3.3545_48.peg.
- H2O + Isosorbide 5-Mononitrate 2-Beta-D-Glucuronide → D-glucuronate + Isosorbide 5-Mononitrate in the cytosol. Isosorbide 5-Mononitrate 2-Beta-D-Glucuronide beta-glucuronidase, encoded by 1169330.3.3746_56.peg.
- H2O + Ketoprofen Glucuronide → D-glucuronate + H+ + Ketoprofen (2-(3-Benzoylphenyl)Propionic Acid) in the cytosol. Ketoprofen Glucuronide beta-glucuronidase, encoded by 1169330.3.3746_56.peg.
- H2O + Losartan-N1-glucuronide → D-glucuronate + H+ + Losartan in the cytosol. Losartan-N1-glucuronide beta-glucuronidase, encoded by 1169330.3.3746_56.peg.
- H2O + Losartan-M4 (glucuronide derivative) → D-glucuronate + H+ + Losartan-E3174/ losartan-M6 in the cytosol. Losartan-M4 (glucuronide derivative) beta-glucuronidase, encoded by 1169330.3.3746_56.peg.
- H2O + Losartan-N2-glucuronide / Losartan-M7 → D-glucuronate + H+ + Losartan in the cytosol. Losartan-N2-glucuronide / Losartan-M7 beta-glucuronidase, encoded by 1169330.3.3746_56.peg.
- H2O + Midazolam-Glucuronide → D-glucuronate + H+ + Midazolam in the cytosol. Midazolam-glucuronide beta-glucuronidase, encoded by 1169330.3.3746_56.peg.
- H2O + Midazolam Glucuronide → D-glucuronate + Midazolam in the cytosol. Midazolam Glucuronide beta-glucuronidase, encoded by 1169330.3.3746_56.peg.
- H2O + Misonidazole Glucuronide → D-glucuronate + Misonidazole in the cytosol. Misonidazole Glucuronide beta-glucuronidase, encoded by 1169330.3.3746_56.peg.
- H2O + Morphine 3-Glucuronide → D-glucuronate + H+ + Morphine in the cytosol. Morphine 3-Glucuronide beta-glucuronidase, encoded by 1169330.3.3746_56.peg.
- H2O + Morphine 6-Glucuronide → D-glucuronate + H+ + Morphine in the cytosol. Morphine 6-Glucuronide beta-glucuronidase, encoded by 1169330.3.3746_56.peg.
- H2O + Metronidazole Beta-D-Glucuronide → D-glucuronate + Metronidazole in the cytosol. Metronidazole Beta-D-Glucuronide beta-glucuronidase, encoded by 1169330.3.3746_56.peg.
- H2O + Nisoldipine (M5) Glucuronide → D-glucuronate + H+ + Nisoldipine (M5) in the cytosol. Nisoldipine (M5) Glucuronide beta-glucuronidase, encoded by 1169330.3.3746_56.peg.
- H2O + H+ + Norverapamil Glucuronide → D-glucuronate + Norverapamil in the cytosol. Norverapamil Glucuronide beta-glucuronidase, encoded by 1169330.3.3746_56.peg.
- Norverapamil [cytosol] → Norverapamil [periplasm]. beta-glucuronidase reaction product export Norverapamil, periplasmatic, no gene assigned.
- 3 H+ [periplasm] + 3 NADPH [cytosol] + Nitrazepam, Benzalin, Neozepam [periplasm] ⇌ 7-Amino Nitrozepam [periplasm] + 2 H2O [periplasm] + 3 NADP+ [cytosol]. Nitrazepam Microbiota nitroreduction, periplasmatic, no gene assigned.
- N-Hydroxylated Phenacetin Glucuronide + H2O → N-Hydroxylated Phenacetin + D-glucuronate in the cytosol. N-Hydroxylated Phenacetin Glucuronide beta-glucuronidase, encoded by 1169330.3.3746_56.peg.
- H2O + O-Desmethylepigalantamine Glucuronide → D-glucuronate + O-Desmethylepigalantamine in the cytosol. O-Desmethylepigalantamine Glucuronide beta-glucuronidase, encoded by 1169330.3.3746_56.peg.
- H2O + O-Desmethylgalantamine Glucuronide → D-glucuronate + O-Desmethylgalantamine in the cytosol. O-Desmethylgalantamine Glucuronide beta-glucuronidase, encoded by 1169330.3.3746_56.peg.
- H2O + Etravarine Monohydroxylated Glucuronide (M7) → D-glucuronate + H+ + Etravarine Monohydroxylated (M1, M2, M3) in the cytosol. Etravarine Monohydroxylated Glucuronide (M7) beta-glucuronidase, encoded by 1169330.3.3746_56.peg.
- H2O + Phenobarbital O-Glucuronide → D-glucuronate + P-Hydroxyphenobarbital in the cytosol. Phenobarbital O-Glucuronide beta-glucuronidase, encoded by 1169330.3.3746_56.peg.
- H2O + 3-(3-Hydroxyphenyl)Propionate Glucuronide → D-glucuronate + p-hydroxyphenylpropionic acid in the cytosol. 3-(3-Hydroxyphenyl)Propionate Glucuronide beta-glucuronidase, encoded by 1169330.3.3746_56.peg.
- H2O + Phenacetin Glucuronide → N-Hydroxylated Phenacetin + D-glucuronate in the cytosol. Phenacetin Glucuronide beta-glucuronidase, encoded by 1169330.3.3746_56.peg.
- H2O + Probenecid Acyl Beta-D-Glucuronide → D-glucuronate + H+ + Probenecid in the cytosol. Probenecid Acyl Beta-D-Glucuronide beta-glucuronidase, encoded by 1169330.3.3746_56.peg.
- H2O + Prontosil Glucuronide → D-glucuronate + Prontosil in the cytosol. Prontosil Glucuronide beta-glucuronidase, encoded by 1169330.3.3746_56.peg.
- H2O + Propranolol Glucuronide → D-glucuronate + Propranolol in the cytosol. Propranolol Glucuronide beta-glucuronidase, encoded by 1169330.3.3746_56.peg.
- H2O + Paroxetine Mii Glucuronide → D-glucuronate + H+ + Paroxetine Mii in the cytosol. Paroxetine Mii Glucuronide beta-glucuronidase, encoded by 1169330.3.3746_56.peg.
- H2O + Paroxetine Mi Glucuronide → D-glucuronate + H+ + Paroxetine Mi in the cytosol. Paroxetine Mi Glucuronide beta-glucuronidase, encoded by 1169330.3.3746_56.peg.
- 2 H2O + pitavastatin-glucuronide → 2 D-glucuronate + 2 H+ + pitavastatin in the cytosol. pitavastatin-glucuronide beta-glucuronidase, encoded by 1169330.3.3746_56.peg.
- H2O + pravastatin glucuronide → D-glucuronate + pravastatin in the cytosol. pravastatin glucuronide beta-glucuronidase, encoded by 1169330.3.3746_56.peg.
- H2O + Lactam N-Glucuronide Of R406 → D-glucuronate + H+ + R406 in the cytosol. Lactam N-Glucuronide Of R406 beta-glucuronidase, encoded by 1169330.3.3746_56.peg.
- H2O + Glucuronide R529 → D-glucuronate + H+ + R529 in the cytosol. Glucuronide R529 beta-glucuronidase, encoded by 1169330.3.3746_56.peg.
- H2O + regorafenib-N-ß-glucuronide → D-glucuronate + H+ + Regorafenib in the cytosol. Regorafenib-glucuronide beta-glucuronidase, encoded by 1169330.3.3746_56.peg.
- H2O + Repaglinide Acyl-Beta-D-Glucuronide → D-glucuronate + H+ + Repaglinide in the cytosol. Repaglinide Acyl-Beta-D-Glucuronide beta-glucuronidase, encoded by 1169330.3.3746_56.peg.
- H2O + SKF 104557 Carbamyl Glucuronide → CO2 + D-glucuronate + H+ + SKF 104557 (N-Despropyl Ropinirole) in the cytosol. SKF 104557 Carbamyl Glucuronide beta-glucuronidase, encoded by 1169330.3.3746_56.peg.
- H2O + SKF 96990 Glucuronide → D-glucuronate + SKF 96990 in the cytosol. SKF 96990 Glucuronide beta-glucuronidase, encoded by 1169330.3.3746_56.peg.
- H2O + SKF 89124 Glucuronide → D-glucuronate + Hydroxy Ropinirole in the cytosol. SKF 89124 Glucuronide beta-glucuronidase, encoded by 1169330.3.3746_56.peg.
- 2 H2O + rosuvastatin-glucuronide → 2 D-glucuronate + 2 H+ + rosuvastatin in the cytosol. rosuvastatin-glucuronide beta-glucuronidase, encoded by 1169330.3.3746_56.peg.
- R-6-Hydroxywarfarin Glucuronate + H2O → R-6-Hydroxywarfarin + D-glucuronate + 2 H+ in the cytosol. R-6-Hydroxywarfarin Glucuronate beta-glucuronidase, encoded by 1169330.3.3746_56.peg.
- R-7-Hydroxy Warfarin Glucuronate + H2O → R-7-Hydroxywarfarin + D-glucuronate + 2 H+ in the cytosol. R-7-Hydroxy Warfarin Glucuronate beta-glucuronidase, encoded by 1169330.3.3746_56.peg.
- R-8-Hydroxywarfarin Glucuronate + H2O → R-8-Hydroxywarfarin + D-glucuronate + 2 H+ in the cytosol. R-8-Hydroxywarfarin Glucuronate beta-glucuronidase, encoded by 1169330.3.3746_56.peg.
- H2O + SCH 488128 → Ezetimibe + D-glucuronate in the cytosol. SCH 488128 beta-glucuronidase, encoded by 1169330.3.3746_56.peg.
- H2O + SCH 57871 Glucuronide → D-glucuronate + SCH 57871 in the cytosol. SCH 57871 Glucuronide beta-glucuronidase, encoded by 1169330.3.3746_56.peg.
- 2-Demethylmenaquinol 8 [cytosol] + selenate [periplasm] → 2-Demethylmenaquinone 8 [cytosol] + H2O [periplasm] + selenite [periplasm]. Selenate reductase (2-demethylmenaquinone), periplasmatic, no gene assigned.
- Menaquinol 8 [cytosol] + selenate [periplasm] → H2O [periplasm] + Menaquinone 8 [cytosol] + selenite [periplasm]. Selenate reductase (Menaquinol), periplasmatic, no gene assigned.
- H2O + Nw 1689 Acyl Glucuronide → D-glucuronate + H+ + Nw 1689 (N-Dealkylated Safinamide) in the cytosol. Nw 1689 Acyl Glucuronide beta-glucuronidase, encoded by 1169330.3.3746_56.peg.
- H2O + Sulfathiazole Glucuronide → D-glucuronate + Sulfathiazole in the cytosol. Sulfathiazole Glucuronide beta-glucuronidase, encoded by 1169330.3.3746_56.peg.
- H2O + simvastatin-acyl-glucuronide → D-glucuronate + H+ + simvastatin dihydroxy acid form in the cytosol. simvastatin-acyl-glucuronide beta-glucuronidase, encoded by 1169330.3.3746_56.peg.
- H2O + 2-Sulfamoylacetylphenol Glucuronide → D-glucuronate + H+ + 2-Sulfamoylacetylphenol in the cytosol. 2-Sulfamoylacetylphenol Glucuronide beta-glucuronidase, encoded by 1169330.3.3746_56.peg.
- H2O + SN38 glucuronide → D-glucuronate + H+ + SN-38 in the cytosol. SN38 glucuronide beta-glucuronidase, encoded by 1169330.3.3746_56.peg.
- H2O + Sulfinpyrazone Glucuronide → D-glucuronate + Sulfinpyrazone in the cytosol. Sulfinpyrazone Glucuronide beta-glucuronidase, encoded by 1169330.3.3746_56.peg.
- H2O + Sulfinpyrazone Sulfone Glucuronide → D-glucuronate + Sulfinpyrazone Sulfone in the cytosol. Sulfinpyrazone Sulfone Glucuronide beta-glucuronidase, encoded by 1169330.3.3746_56.peg.
- H2O + Sitagliptin M3 (Ether Glucuronide Conjugate Of A Hydroxylated Derivative) → D-glucuronate + Sitagliptin in the cytosol. Sitagliptin M3 (Ether Glucuronide Conjugate Of A Hydroxylated Derivative) beta-glucuronidase, encoded by 1169330.3.3746_56.peg.
- H2O + H+ + Sitagliptin M4 (N-Carbomyl Glucuronide Conjugate) → CO2 + D-glucuronate + Sitagliptin in the cytosol. Sitagliptin M4 (N-Carbomyl Glucuronide Conjugate) beta-glucuronidase, encoded by 1169330.3.3746_56.peg.
- S-4-Hydroxywarfarin Glucuronate + H2O → S-4-Hydroxywarfarin + D-glucuronate + 2 H+ in the cytosol. S-4-Hydroxywarfarin Glucuronate beta-glucuronidase, encoded by 1169330.3.3746_56.peg.
- S-6-Hydroxywarfarin Glucuronate + H2O → S-6-Hydroxywarfarin + D-glucuronate + 2 H+ in the cytosol. S-6-Hydroxywarfarin Glucuronate beta-glucuronidase, encoded by 1169330.3.3746_56.peg.
- H2O + N-(2-Methyl-3-Chlorophenyl)-Anthranilic Acid → D-glucuronate + H+ + Tolfenamic Acid in the cytosol. N-(2-Methyl-3-Chlorophenyl)-Anthranilic Acid beta-glucuronidase, encoded by 1169330.3.3746_56.peg.
- H2O + Troglitazone Glucuronide → D-glucuronate + Troglitazone in the cytosol. Troglitazone Glucuronide beta-glucuronidase, encoded by 1169330.3.3746_56.peg.
- 2 H+ [periplasm] + NADH [cytosol] + NADP+ [cytosol] → 2 H+ [cytosol] + NAD+ [cytosol] + NADPH [cytosol]. NAD(P) transhydrogenase, periplasmatic (EC 1.6.1.1), no gene assigned.
- H2O + N-(2-Hydroxymethyl-3-Chlorophenyl)-Anthranilic Acid → D-glucuronate + H+ + Tolfenamic Acid 2 in the cytosol. N-(2-Hydroxymethyl-3-Chlorophenyl)-Anthranilic Acid beta-glucuronidase, encoded by 1169330.3.3746_56.peg.
- H2O + N-(2-Hydroxymethyl-3-Chloro-4-Hydroxyphenyl)-Anthranilic Acid → D-glucuronate + H+ + Tolfenamic Acid 2A in the cytosol. N-(2-Hydroxymethyl-3-Chloro-4-Hydroxyphenyl)-Anthranilic Acid beta-glucuronidase, encoded by 1169330.3.3746_56.peg.
- H2O + N-(2-Formyl-3-Chlorophenyl) Anthranilic Acid → D-glucuronate + H+ + Tolfenamic Acid 3 in the cytosol. N-(2-Formyl-3-Chlorophenyl) Anthranilic Acid beta-glucuronidase, encoded by 1169330.3.3746_56.peg.
- H2O + Tolfenamic Acid M4A → D-glucuronate + H+ + Tolfenamic Acid 1A in the cytosol. Tolfenamic Acid M4A beta-glucuronidase, encoded by 1169330.3.3746_56.peg.
- H2O + N-(2-Methyl-3- Chloro-4-Hydroxyphenyl)-Anthranilic Acid → D-glucuronate + H+ + Tolfenamic Acid 1A in the cytosol. N-(2-Methyl-3- Chloro-4-Hydroxyphenyl)-Anthranilic Acid beta-glucuronidase, encoded by 1169330.3.3746_56.peg.
- H2O + Tolfenamic Acid M5A → D-glucuronate + Tolfenamic Acid 1B in the cytosol. Tolfenamic Acid M5A beta-glucuronidase, encoded by 1169330.3.3746_56.peg.
- H2O + Tolfenamic Acid M5B → D-glucuronate + N-(2-Methyl-3-Chloro-5-Hydroxyphenyl)-Anthranilic Acid in the cytosol. Tolfenamic Acid M5B beta-glucuronidase, encoded by 1169330.3.3746_56.peg.
- H2O + N-(2-Methyl-3-Chloro-5-Hydroxyphenyl)-Anthranilic Acid → D-glucuronate + H+ + Tolfenamic Acid 1B in the cytosol. N-(2-Methyl-3-Chloro-5-Hydroxyphenyl)-Anthranilic Acid beta-glucuronidase, encoded by 1169330.3.3746_56.peg.
- H2O + N-(2-Carboxy-3-Chlorophenyl)-Anthranilic Acid → D-glucuronate + H+ + Tolfenamic Acid 4 in the cytosol. N-(2-Carboxy-3-Chlorophenyl)-Anthranilic Acid beta-glucuronidase, encoded by 1169330.3.3746_56.peg.
- H2O + N-(2-Methyl-3-Chloro-4-Metoxyphenyl)-Anthranilic Acid → D-glucuronate + H+ + Tolfenamic Acid 1X in the cytosol. N-(2-Methyl-3-Chloro-4-Metoxyphenyl)-Anthranilic Acid beta-glucuronidase, encoded by 1169330.3.3746_56.peg.
- H2O + Telmisartan Glucuronide → D-glucuronate + H+ + Telmisartan in the cytosol. Telmisartan Glucuronide beta-glucuronidase, encoded by 1169330.3.3746_56.peg.
- H2O + Tolcapone N-Acetyl Amino Glucuronide → D-glucuronate + Tolcapone N-Acetyl Amino Metabolite in the cytosol. Tolcapone N-Acetyl Amino Glucuronide beta-glucuronidase, encoded by 1169330.3.3746_56.peg.
- H2O + Tolcapone Amine Glucuronide → D-glucuronate + Tolcapone Amine Derivative in the cytosol. Tolcapone Amine Glucuronide beta-glucuronidase, encoded by 1169330.3.3746_56.peg.
- H2O + Tolcapone 3-Beta-D-Glucuronide → D-glucuronate + Tolcapone in the cytosol. Tolcapone 3-Beta-D-Glucuronide beta-glucuronidase, encoded by 1169330.3.3746_56.peg.
- H2O + Tempol 1-O-Glucuronide And 4-O-Glucoside → D-glucuronate + H+ + Tempol 4-O-Glucoside in the cytosol. Tempol 1-O-Glucuronide And 4-O-Glucoside beta-glucuronidase, encoded by 1169330.3.3746_56.peg.
- H2O + Tempol 4-O-Glucuronide → D-glucuronate + H+ + Tempol Hydroxylamine in the cytosol. Tempol 4-O-Glucuronide beta-glucuronidase, encoded by 1169330.3.3746_56.peg.
- H2O + thiomethyl-sulphoxide-acetaminophen-glucuronide → D-glucuronate + thiomethyl-sulphoxide-conjugate-acetaminophen in the cytosol. thiomethyl-sulphoxide-acetaminophen-glucuronide beta-glucuronidase, encoded by 1169330.3.3746_56.peg.
- 2 S-Adenosyl-L-homocysteine + Eltrombopag M3 (Glucuronide Conjugate) + 4 H+ + 2 NADH → 2 S-Adenosyl-L-methionine + D-glucuronate + 2 NAD+ + Sb-611855 (Intermediate Of M3) in the cytosol. Eltrombopag M3 (Glucuronide Conjugate) beta-glucuronidase, encoded by 1169330.3.3746_56.peg.
- S-Adenosyl-L-methionine + glucuronide-conjugate of 3-methoxy-acetaminophen + H2O → 3-methoxy-acetaminophen + S-Adenosyl-L-homocysteine + D-glucuronate + H+ in the cytosol. glucuronide-conjugate of 3-methoxy-acetaminophen beta-glucuronidase, encoded by 1169330.3.3746_56.peg.

Genes: 1169330.3.3746_56.peg, 1169330.3.3545_48.peg, 1169330.3.2318.peg

Subsystem: Drug metabolism